Peptide metabolism in Staphylococcus aureus M0692
Subsystem of AGORA2 Staphylococcus aureus M0692, a genome-scale metabolic model of Staphylococcus aureus M0692, version 2.01. It holds 18 reactions and 3 genes.

- L-alanyl-L-aspartate + H2O <=> L-alanine + L-aspartate in the cytosol. Hydrolysis of L-alanyl-L-aspartate (EC 3.4.11.23), encoded by U39_RS16725 or U39_RS11340 or U39_RS14840. MetaNetX MNXR63966.
- L-alanyl-L-glutamine + H2O <=> L-alanine + L-glutamine in the cytosol. Hydrolysis of L-alanyl-L-glutamine (EC 3.4.11.23), encoded by U39_RS16725 or U39_RS11340 or U39_RS14840. MetaNetX MNXR63967.
- L-alanyl-L-glutamate + H2O <=> L-alanine + L-glutamate in the cytosol. Hydrolysis of L-alanyl-L-glutamate (EC 3.4.11.23), encoded by U39_RS16725 or U39_RS11340 or U39_RS14840. MetaNetX MNXR46338.
- L-alanylglycine + H2O <=> L-alanine + Glycine in the cytosol. Hydrolysis of L-alanylglycine (EC 3.4.11.23), encoded by U39_RS16725 or U39_RS11340 or U39_RS14840. MetaNetX MNXR63968.
- L-alanyl-L-histidine + H2O <=> L-alanine + L-histidine in the cytosol. Hydrolysis of L-alanyl-L-histidine (EC 3.4.11.23), encoded by U39_RS16725 or U39_RS11340 or U39_RS14840. MetaNetX MNXR63969.
- L-alanyl-L-leucine + H2O <=> L-alanine + L-leucine in the cytosol. Hydrolysis of L-alanyl-L-leucine (EC 3.4.11.23), encoded by U39_RS16725 or U39_RS11340 or U39_RS14840. MetaNetX MNXR14387.
- L-alanyl-L-threonine + H2O <=> L-alanine + L-threonine in the cytosol. Hydrolysis of L-alanyl-L-threonine (EC 3.4.11.23), encoded by U39_RS16725 or U39_RS11340 or U39_RS14840. MetaNetX MNXR80879.
- H2O + L-methionyl-L-alanine <=> L-alanine + L-methionine in the cytosol. Hydrolysis of L-methionyl-L-alanine (EC 3.4.11.23), encoded by U39_RS16725 or U39_RS11340 or U39_RS14840. MetaNetX MNXR80876.
- Glycyl-L-methionine + H2O <=> Glycine + L-methionine in the cytosol. Hydrolysis of Glycyl-L-methionine (EC 3.4.11.23), encoded by U39_RS16725 or U39_RS11340 or U39_RS14840. MetaNetX MNXR63965.
- Glycyl-L-asparagine + H2O <=> L-asparagine + Glycine in the cytosol. Hydrolysis of Glycyl-L-asparagine (EC 3.4.11.23), encoded by U39_RS16725 or U39_RS11340 or U39_RS14840. MetaNetX MNXR63971.
- Glycyl-L-aspartate + H2O <=> L-aspartate + Glycine in the cytosol. Hydrolysis of Glycyl-L-aspartate (EC 3.4.11.23), encoded by U39_RS16725 or U39_RS11340 or U39_RS14840. MetaNetX MNXR63975.
- Glycyl-L-glutamine + H2O <=> L-glutamine + Glycine in the cytosol. Hydrolysis of Glycyl-L-glutamine (EC 3.4.11.23), encoded by U39_RS16725 or U39_RS11340 or U39_RS14840. MetaNetX MNXR63972.
- Glycyl-L-glutamate + H2O <=> L-glutamate + Glycine in the cytosol. Hydrolysis of Glycyl-L-glutamate (EC 3.4.11.23), encoded by U39_RS16725 or U39_RS11340 or U39_RS14840. MetaNetX MNXR63973.
- Glycylleucine + H2O <=> Glycine + L-leucine in the cytosol. Hydrolysis of Glycylleucine (EC 3.4.11.2), encoded by U39_RS16725 or U39_RS11340 or U39_RS14840. MetaNetX MNXR100349.
- Glycylphenylalanine + H2O <=> Glycine + L-phenylalanine in the cytosol. Hydrolysis of Glycylphenylalanine (EC 3.4.11.2), encoded by U39_RS16725 or U39_RS11340 or U39_RS14840. MetaNetX MNXR100357.
- Glycylproline + H2O <=> Glycine + L-proline in the cytosol. Hydrolysis of Prolylglycine (EC 3.4.13.18), encoded by U39_RS16725 or U39_RS11340 or U39_RS14840. MetaNetX MNXR100360.
- Glycyl-L-tyrosine + H2O <=> Glycine + L-tyrosine in the cytosol. Hydrolysis of Glycyl-L-tyrosine (EC 3.4.11.23), encoded by U39_RS16725 or U39_RS11340 or U39_RS14840. MetaNetX MNXR29607.
- Gly-Cys + H2O => L-cysteine + Glycine in the cytosol. Gly-Cys aminopeptidase, encoded by U39_RS16725 or U39_RS11340 or U39_RS14840. MetaNetX MNXR29604.